Pichia pastoris genome-scale metabolic model (pkocabas80/iPichia2): Cysteine metabolism
Organism: Komagataella pastoris
9 reactions and 5 genes.

1. cysteine synthase (CYSSm), EC 2.5.1.47, 2.5.1.65
   o-acetyl-l-serine + hydrogen sulfide -> h+ + acetate + l-cysteine  (mitochondria)
   Genes: PAS_chr2-1_0862 or PAS_chr1-3_0273

2. L-serine hydro-lyase (adding hydrogen sulfide, L-cysteine-forming) (CYSTH2SS), EC 4.2.1.22
   l-serine + hydrogen sulfide -> H2O + l-cysteine  (cytosol)

3. cysteine oxidase (CYSO), EC 1.13.11.20
   oxygen + l-cysteine -> h+ + 3-sulfino-l-alanine  (cytosol)
   Genes: PAS_chr2-2_0322

4. 3-sulfino-alanine transaminase (irreversible) (3SALATAi), EC 2.6.1.1
   2-oxoglutarate + 3-sulfino-l-alanine -> l-glutamate + 3-sulfinylpyruvate  (cytosol)

5. 3-sulfinopyruvate hydrolase (spotaneous reaction) (3SPYRSP), EC 3.13.1
   H2O + 3-sulfinylpyruvate -> h+ + pyruvate + sulfite  (cytosol)

6. 5-(methylthio)-2,3-dioxopentyl-phosphate phosphohydrolase (isomerizing) (DKMPPDa), EC 3.1.3.77
   H2O + 2,3-diketo-5-methylthio-1-phosphopentane -> h+ + phosphate + 1,2-dihydroxy-5-(methylthio)pent-1-en-3-one  (cytosol)
   Genes: PAS_chr2-2_0446

7. 1,2-dihydroxy-5-(methylthio)pent-1-en-3-one:oxygen oxidoreductase (DKMPPDb), EC 1.13.11.54
   oxygen + 1,2-dihydroxy-5-(methylthio)pent-1-en-3-one -> h+ + formate + 2-keto-4-methylthiobutyrate  (cytosol)
   Genes: PAS_chr2-1_0422

8. 3-sulfolactate:NAD+ oxidoreductase (SLD), EC 1.1.1.272
   h+ + NADH + 3-sulfopyruvate <-> nad+ + 3-sulfolactate  (cytosol)

9. serine O-acetyltransferase (SERAT), EC 2.3.1.30
   l-serine + acetyl-coa -> CoA + o-acetyl-l-serine  (cytosol)